Pathway: Fatty acid metabolism - Nocardioides aromaticivorans
KEGG pathway naro01212
Organism: Nocardioides aromaticivorans (Prokaryotes > Bacteria > Actinomycetota > Nocardioides)
Derived from the reference map by orthology, which does not show that the pathway is active here.
Class: Pathway map

beta-Oxidation (module M00087, complete in this genome):
1) Palmitoyl-CoA => trans-Hexadec-2-enoyl-CoA. Palmitoyl-CoA + FAD <=> trans-Hexadec-2-enoyl-CoA + FADH2 (R01279, EC 1.3.3.6, 1.3.8.7, 1.3.8.8). Catalysed by acyl-CoA oxidase: CFH99_02840; acyl-CoA dehydrogenase: CFH99_01260, CFH99_02090, CFH99_02775, CFH99_04300, CFH99_12810, CFH99_15325, CFH99_22950, CFH99_24495; long-chain-acyl-CoA dehydrogenase: CFH99_12855, CFH99_19170, CFH99_23525.
2) trans-Hexadec-2-enoyl-CoA <=> (S)-3-Hydroxyhexadecanoyl-CoA. (S)-3-Hydroxyhexadecanoyl-CoA <=> trans-Hexadec-2-enoyl-CoA + H2O (R04738, EC 4.2.1.17). Catalysed by enoyl-CoA hydratase: CFH99_08870, CFH99_16765; 3-hydroxyacyl-CoA dehydrogenase / enoyl-CoA hydratase / 3-hydroxybutyryl-CoA epimerase: CFH99_01080.
3) (S)-3-Hydroxyhexadecanoyl-CoA <=> 3-Oxopalmitoyl-CoA. (S)-3-Hydroxyhexadecanoyl-CoA + NAD+ <=> 3-Oxopalmitoyl-CoA + NADH + H+ (R04737, EC 1.1.1.35). Catalysed by 3-hydroxyacyl-CoA dehydrogenase / enoyl-CoA hydratase / 3-hydroxybutyryl-CoA epimerase: CFH99_01080.
4) 3-Oxopalmitoyl-CoA <=> Tetradecanoyl-CoA + Acetyl-CoA. Tetradecanoyl-CoA + Acetyl-CoA <=> CoA + 3-Oxopalmitoyl-CoA (R03991, EC 2.3.1.16). Catalysed by acetyl-CoA acyltransferase: CFH99_13395, CFH99_13465, CFH99_04680, CFH99_08940.
5) Tetradecanoyl-CoA => trans-Tetradec-2-enoyl-CoA. Tetradecanoyl-CoA + FAD <=> trans-Tetradec-2-enoyl-CoA + FADH2 (R03990, EC 1.3.3.6, 1.3.8.7, 1.3.8.8). Catalysed by acyl-CoA oxidase: CFH99_02840; acyl-CoA dehydrogenase: CFH99_01260, CFH99_02090, CFH99_02775, CFH99_04300, CFH99_12810, CFH99_15325, CFH99_22950, CFH99_24495; long-chain-acyl-CoA dehydrogenase: CFH99_12855, CFH99_19170, CFH99_23525.
6) trans-Tetradec-2-enoyl-CoA <=> (S)-3-Hydroxytetradecanoyl-CoA. (S)-3-Hydroxytetradecanoyl-CoA <=> trans-Tetradec-2-enoyl-CoA + H2O (R04740, EC 4.2.1.17). Catalysed by enoyl-CoA hydratase: CFH99_08870, CFH99_16765; 3-hydroxyacyl-CoA dehydrogenase / enoyl-CoA hydratase / 3-hydroxybutyryl-CoA epimerase: CFH99_01080.
7) (S)-3-Hydroxytetradecanoyl-CoA <=> 3-Oxotetradecanoyl-CoA. (S)-3-Hydroxytetradecanoyl-CoA + NAD+ <=> 3-Oxotetradecanoyl-CoA + NADH (R04739, EC 1.1.1.35). Catalysed by 3-hydroxyacyl-CoA dehydrogenase / enoyl-CoA hydratase / 3-hydroxybutyryl-CoA epimerase: CFH99_01080.
8) 3-Oxotetradecanoyl-CoA <=> Lauroyl-CoA + Acetyl-CoA. Lauroyl-CoA + Acetyl-CoA <=> CoA + 3-Oxotetradecanoyl-CoA (R03858, EC 2.3.1.16). Catalysed by acetyl-CoA acyltransferase: CFH99_13395, CFH99_13465, CFH99_04680, CFH99_08940.
9) Lauroyl-CoA => 2-trans-Dodecenoyl-CoA. Lauroyl-CoA + FAD <=> 2-trans-Dodecenoyl-CoA + FADH2 (R03857, EC 1.3.3.6, 1.3.8.7, 1.3.8.8). Catalysed by acyl-CoA oxidase: CFH99_02840; acyl-CoA dehydrogenase: CFH99_01260, CFH99_02090, CFH99_02775, CFH99_04300, CFH99_12810, CFH99_15325, CFH99_22950, CFH99_24495; long-chain-acyl-CoA dehydrogenase: CFH99_12855, CFH99_19170, CFH99_23525.
10) 2-trans-Dodecenoyl-CoA <=> (S)-3-Hydroxydodecanoyl-CoA. (S)-3-Hydroxydodecanoyl-CoA <=> 2-trans-Dodecenoyl-CoA + H2O (R04170, EC 4.2.1.17). Catalysed by enoyl-CoA hydratase: CFH99_08870, CFH99_16765; 3-hydroxyacyl-CoA dehydrogenase / enoyl-CoA hydratase / 3-hydroxybutyryl-CoA epimerase: CFH99_01080.
11) (S)-3-Hydroxydodecanoyl-CoA <=> 3-Oxododecanoyl-CoA. (S)-3-Hydroxydodecanoyl-CoA + NAD+ <=> 3-Oxododecanoyl-CoA + NADH + H+ (R04741, EC 1.1.1.35). Catalysed by 3-hydroxyacyl-CoA dehydrogenase / enoyl-CoA hydratase / 3-hydroxybutyryl-CoA epimerase: CFH99_01080.
12) 3-Oxododecanoyl-CoA <=> Decanoyl-CoA + Acetyl-CoA. Decanoyl-CoA + Acetyl-CoA <=> CoA + 3-Oxododecanoyl-CoA (R04742, EC 2.3.1.16). Catalysed by acetyl-CoA acyltransferase: CFH99_13395, CFH99_13465, CFH99_04680, CFH99_08940.
13) Decanoyl-CoA => trans-Dec-2-enoyl-CoA. Decanoyl-CoA + FAD <=> trans-Dec-2-enoyl-CoA + FADH2 (R04754, EC 1.3.3.6, 1.3.8.7, 1.3.8.8). Catalysed by acyl-CoA oxidase: CFH99_02840; acyl-CoA dehydrogenase: CFH99_01260, CFH99_02090, CFH99_02775, CFH99_04300, CFH99_12810, CFH99_15325, CFH99_22950, CFH99_24495; long-chain-acyl-CoA dehydrogenase: CFH99_12855, CFH99_19170, CFH99_23525.
14) trans-Dec-2-enoyl-CoA <=> (S)-Hydroxydecanoyl-CoA. (S)-Hydroxydecanoyl-CoA <=> trans-Dec-2-enoyl-CoA + H2O (R04744, EC 4.2.1.17). Catalysed by enoyl-CoA hydratase: CFH99_08870, CFH99_16765; 3-hydroxyacyl-CoA dehydrogenase / enoyl-CoA hydratase / 3-hydroxybutyryl-CoA epimerase: CFH99_01080.
15) (S)-Hydroxydecanoyl-CoA <=> 3-Oxodecanoyl-CoA. Reaction R04743. No gene is listed for this step.
16) 3-Oxodecanoyl-CoA <=> Octanoyl-CoA + Acetyl-CoA. Octanoyl-CoA + Acetyl-CoA <=> CoA + 3-Oxodecanoyl-CoA (R03778, EC 2.3.1.16). Catalysed by acetyl-CoA acyltransferase: CFH99_13395, CFH99_13465, CFH99_04680, CFH99_08940.
17) Octanoyl-CoA => trans-Oct-2-enoyl-CoA. Octanoyl-CoA + FAD <=> trans-Oct-2-enoyl-CoA + FADH2 (R03777, EC 1.3.3.6, 1.3.8.7, 1.3.8.8). Catalysed by acyl-CoA oxidase: CFH99_02840; acyl-CoA dehydrogenase: CFH99_01260, CFH99_02090, CFH99_02775, CFH99_04300, CFH99_12810, CFH99_15325, CFH99_22950, CFH99_24495; long-chain-acyl-CoA dehydrogenase: CFH99_12855, CFH99_19170, CFH99_23525.
18) trans-Oct-2-enoyl-CoA <=> (S)-3-Hydroxyoctanoyl-CoA. (S)-3-Hydroxyoctanoyl-CoA <=> trans-Oct-2-enoyl-CoA + H2O (R04746, EC 4.2.1.17). Catalysed by enoyl-CoA hydratase: CFH99_08870, CFH99_16765; 3-hydroxyacyl-CoA dehydrogenase / enoyl-CoA hydratase / 3-hydroxybutyryl-CoA epimerase: CFH99_01080.
19) (S)-3-Hydroxyoctanoyl-CoA <=> 3-Oxooctanoyl-CoA. (S)-3-Hydroxyoctanoyl-CoA + NAD+ <=> 3-Oxooctanoyl-CoA + NADH + H+ (R04745, EC 1.1.1.35). Catalysed by 3-hydroxyacyl-CoA dehydrogenase / enoyl-CoA hydratase / 3-hydroxybutyryl-CoA epimerase: CFH99_01080.
20) 3-Oxooctanoyl-CoA <=> Hexanoyl-CoA + Acetyl-CoA. Hexanoyl-CoA + Acetyl-CoA <=> CoA + 3-Oxooctanoyl-CoA (R04747, EC 2.3.1.16). Catalysed by acetyl-CoA acyltransferase: CFH99_13395, CFH99_13465, CFH99_04680, CFH99_08940.
21) Hexanoyl-CoA => trans-Hex-2-enoyl-CoA. Hexanoyl-CoA + FAD <=> trans-Hex-2-enoyl-CoA + FADH2 (R04751, EC 1.3.3.6, 1.3.8.7, 1.3.8.8). Catalysed by acyl-CoA oxidase: CFH99_02840; acyl-CoA dehydrogenase: CFH99_01260, CFH99_02090, CFH99_02775, CFH99_04300, CFH99_12810, CFH99_15325, CFH99_22950, CFH99_24495; long-chain-acyl-CoA dehydrogenase: CFH99_12855, CFH99_19170, CFH99_23525.
22) trans-Hex-2-enoyl-CoA <=> (S)-Hydroxyhexanoyl-CoA. (S)-Hydroxyhexanoyl-CoA <=> trans-Hex-2-enoyl-CoA + H2O (R04749, EC 4.2.1.17). Catalysed by enoyl-CoA hydratase: CFH99_08870, CFH99_16765; 3-hydroxyacyl-CoA dehydrogenase / enoyl-CoA hydratase / 3-hydroxybutyryl-CoA epimerase: CFH99_01080.
23) (S)-Hydroxyhexanoyl-CoA <=> 3-Oxohexanoyl-CoA. (S)-Hydroxyhexanoyl-CoA + NAD+ <=> 3-Oxohexanoyl-CoA + NADH + H+ (R04748, EC 1.1.1.35). Catalysed by 3-hydroxyacyl-CoA dehydrogenase / enoyl-CoA hydratase / 3-hydroxybutyryl-CoA epimerase: CFH99_01080.
24) 3-Oxohexanoyl-CoA <=> Butanoyl-CoA + Acetyl-CoA. Acetyl-CoA + Butanoyl-CoA <=> CoA + 3-Oxohexanoyl-CoA (R01177, EC 2.3.1.16, 2.3.1.9). Catalysed by acetyl-CoA C-acetyltransferase: CFH99_01075, CFH99_04325, CFH99_08100, CFH99_10055, CFH99_11450, CFH99_13350, CFH99_13395, CFH99_13465; acetyl-CoA acyltransferase: CFH99_13395, CFH99_13465, CFH99_04680, CFH99_08940.
25) Butanoyl-CoA <=> Crotonoyl-CoA. Butanoyl-CoA + FAD <=> FADH2 + Crotonoyl-CoA (R01175, EC 1.3.3.6, 1.3.8.7). Catalysed by acyl-CoA oxidase: CFH99_02840; acyl-CoA dehydrogenase: CFH99_01260, CFH99_02090, CFH99_02775, CFH99_04300, CFH99_12810, CFH99_15325, CFH99_22950, CFH99_24495.
26) Crotonoyl-CoA <=> (S)-3-Hydroxybutanoyl-CoA. (S)-3-Hydroxybutanoyl-CoA <=> Crotonoyl-CoA + H2O (R03026, EC 4.2.1.17). Catalysed by enoyl-CoA hydratase: CFH99_08870, CFH99_16765; 3-hydroxyacyl-CoA dehydrogenase / enoyl-CoA hydratase / 3-hydroxybutyryl-CoA epimerase: CFH99_01080.
27) (S)-3-Hydroxybutanoyl-CoA <=> Acetoacetyl-CoA. (S)-3-Hydroxybutanoyl-CoA + NAD+ <=> Acetoacetyl-CoA + NADH + H+ (R01975, EC 1.1.1.35). Catalysed by 3-hydroxyacyl-CoA dehydrogenase / enoyl-CoA hydratase / 3-hydroxybutyryl-CoA epimerase: CFH99_01080.
28) Acetoacetyl-CoA <=> Acetyl-CoA. 2 Acetyl-CoA <=> CoA + Acetoacetyl-CoA (R00238, EC 2.3.1.16, 2.3.1.9). Catalysed by acetyl-CoA C-acetyltransferase: CFH99_01075, CFH99_04325, CFH99_08100, CFH99_10055, CFH99_11450, CFH99_13350, CFH99_13395, CFH99_13465; acetyl-CoA acyltransferase: CFH99_13395, CFH99_13465, CFH99_04680, CFH99_08940.

Fatty acid biosynthesis, initiation (module M00082, partly present):
1) Acetyl-CoA => Malonyl-CoA. ATP + Acetyl-CoA + HCO3- <=> ADP + Orthophosphate + Malonyl-CoA (R00742, EC 6.4.1.2). Catalysed by acetyl-CoA/propionyl-CoA/long-chain acyl-CoA carboxylase, biotin carboxylase, biotin carboxyl carrier protein: CFH99_18520, CFH99_23395, CFH99_24545.
2) Malonyl-CoA => Malonyl-[acyl-carrier protein]. Malonyl-CoA + Acyl-carrier protein <=> CoA + Malonyl-[acyl-carrier protein] (R01626, EC 2.3.1.39). Catalysed by [acyl-carrier-protein] S-malonyltransferase: CFH99_15925.
3) From the substrate of step 1: Acetyl-CoA => Acetyl-[acyl-carrier protein]. Reaction R01624. No gene is listed for this step.
4) Acetyl-[acyl-carrier protein] + Malonyl-[acyl-carrier protein] => Acetoacetyl-[acp]. Acetyl-[acyl-carrier protein] + Malonyl-[acyl-carrier protein] <=> Acetoacetyl-[acp] + CO2 + Acyl-carrier protein (R04355, EC 2.3.1.179). Catalysed by 3-oxoacyl-[acyl-carrier-protein] synthase II: fabF (CFH99_15940).
Alternative to steps 3-4: Acetyl-CoA + Malonyl-[acyl-carrier protein] => Acetoacetyl-[acp]. Acetyl-CoA + Malonyl-[acyl-carrier protein] <=> Acetoacetyl-[acp] + CoA + CO2 (R10707, EC 2.3.1.180). Catalysed by 3-oxoacyl-[acyl-carrier-protein] synthase III: CFH99_03960, CFH99_15930.

Further reactions:
Acetoacetyl-[acp] => (3R)-3-Hydroxybutanoyl-[acyl-carrier protein]. (3R)-3-Hydroxybutanoyl-[acyl-carrier protein] + NADP+ <=> Acetoacetyl-[acp] + NADPH + H+ (R04533, EC 1.1.1.100). Catalysed by 3-oxoacyl-[acyl-carrier protein] reductase: CFH99_02160, CFH99_02995, CFH99_04315, CFH99_07450, CFH99_11445, CFH99_12930, CFH99_12965, CFH99_20675.
Butyryl-[acp] + Malonyl-[acyl-carrier protein] => 3-Oxohexanoyl-[acp]. Butyryl-[acp] + Malonyl-[acyl-carrier protein] <=> 3-Oxohexanoyl-[acp] + CO2 + Acyl-carrier protein (R04952, EC 2.3.1.179). Catalysed by 3-oxoacyl-[acyl-carrier-protein] synthase II: fabF.
3-Oxohexanoyl-[acp] => (3R)-3-Hydroxyhexanoyl-[acyl-carrier protein]. (3R)-3-Hydroxyhexanoyl-[acyl-carrier protein] + NADP+ <=> 3-Oxohexanoyl-[acp] + NADPH + H+ (R04953, EC 1.1.1.100). Catalysed by 3-oxoacyl-[acyl-carrier protein] reductase: CFH99_02160, CFH99_02995, CFH99_04315, CFH99_07450, CFH99_11445, CFH99_12930, CFH99_12965, CFH99_20675.
Hexanoyl-[acp] + Malonyl-[acyl-carrier protein] => 3-Oxooctanoyl-[acp]. Hexanoyl-[acp] + Malonyl-[acyl-carrier protein] <=> 3-Oxooctanoyl-[acp] + CO2 + Acyl-carrier protein (R04957, EC 2.3.1.179). Catalysed by 3-oxoacyl-[acyl-carrier-protein] synthase II: fabF.
3-Oxooctanoyl-[acp] => (3R)-3-Hydroxyoctanoyl-[acyl-carrier protein]. (3R)-3-Hydroxyoctanoyl-[acyl-carrier protein] + NADP+ <=> 3-Oxooctanoyl-[acp] + NADPH + H+ (R04536, EC 1.1.1.100). Catalysed by 3-oxoacyl-[acyl-carrier protein] reductase: CFH99_02160, CFH99_02995, CFH99_04315, CFH99_07450, CFH99_11445, CFH99_12930, CFH99_12965, CFH99_20675.
Octanoyl-[acp] + Malonyl-[acyl-carrier protein] => 3-Oxodecanoyl-[acp]. Octanoyl-[acp] + Malonyl-[acyl-carrier protein] <=> 3-Oxodecanoyl-[acp] + CO2 + Acyl-carrier protein (R04960, EC 2.3.1.179). Catalysed by 3-oxoacyl-[acyl-carrier-protein] synthase II: fabF.
3-Oxodecanoyl-[acp] => (3R)-3-Hydroxydecanoyl-[acyl-carrier protein]. (3R)-3-Hydroxydecanoyl-[acyl-carrier protein] + NADP+ <=> 3-Oxodecanoyl-[acp] + NADPH (R04534, EC 1.1.1.100). Catalysed by 3-oxoacyl-[acyl-carrier protein] reductase: CFH99_02160, CFH99_02995, CFH99_04315, CFH99_07450, CFH99_11445, CFH99_12930, CFH99_12965, CFH99_20675.
Decanoyl-[acp] + Malonyl-[acyl-carrier protein] => 3-Oxododecanoyl-[acp]. Decanoyl-[acp] + Malonyl-[acyl-carrier protein] <=> 3-Oxododecanoyl-[acp] + CO2 + Acyl-carrier protein (R04963, EC 2.3.1.179). Catalysed by 3-oxoacyl-[acyl-carrier-protein] synthase II: fabF.
3-Oxododecanoyl-[acp] => (3R)-3-Hydroxydodecanoyl-[acyl-carrier protein]. (3R)-3-Hydroxydodecanoyl-[acyl-carrier protein] + NADP+ <=> 3-Oxododecanoyl-[acp] + NADPH + H+ (R04964, EC 1.1.1.100). Catalysed by 3-oxoacyl-[acyl-carrier protein] reductase: CFH99_02160, CFH99_02995, CFH99_04315, CFH99_07450, CFH99_11445, CFH99_12930, CFH99_12965, CFH99_20675.
Dodecanoyl-[acyl-carrier protein] + Malonyl-[acyl-carrier protein] => 3-Oxotetradecanoyl-[acp]. Dodecanoyl-[acyl-carrier protein] + Malonyl-[acyl-carrier protein] <=> 3-Oxotetradecanoyl-[acp] + CO2 + Acyl-carrier protein (R04726, EC 2.3.1.179). Catalysed by 3-oxoacyl-[acyl-carrier-protein] synthase II: fabF.
3-Oxotetradecanoyl-[acp] => (3R)-3-Hydroxytetradecanoyl-[acyl-carrier protein]. (3R)-3-Hydroxytetradecanoyl-[acyl-carrier protein] + NADP+ <=> 3-Oxotetradecanoyl-[acp] + NADPH + H+ (R04566, EC 1.1.1.100). Catalysed by 3-oxoacyl-[acyl-carrier protein] reductase: CFH99_02160, CFH99_02995, CFH99_04315, CFH99_07450, CFH99_11445, CFH99_12930, CFH99_12965, CFH99_20675.
Tetradecanoyl-[acp] + Malonyl-[acyl-carrier protein] => 3-Oxohexadecanoyl-[acp]. Tetradecanoyl-[acp] + Malonyl-[acyl-carrier protein] <=> 3-Oxohexadecanoyl-[acp] + CO2 + Acyl-carrier protein (R04968, EC 2.3.1.179). Catalysed by 3-oxoacyl-[acyl-carrier-protein] synthase II: fabF.
3-Oxohexadecanoyl-[acp] => (3R)-3-Hydroxypalmitoyl-[acyl-carrier protein]. (3R)-3-Hydroxypalmitoyl-[acyl-carrier protein] + NADP+ <=> 3-Oxohexadecanoyl-[acp] + NADPH + H+ (R04543, EC 1.1.1.100). Catalysed by 3-oxoacyl-[acyl-carrier protein] reductase: CFH99_02160, CFH99_02995, CFH99_04315, CFH99_07450, CFH99_11445, CFH99_12930, CFH99_12965, CFH99_20675.
(6Z,9Z,12Z,15Z,18Z,21Z)-Tetracosahexaenoyl-CoA => (2E,6Z,9Z,12Z,15Z,18Z,21Z)-Tetracosaheptaenoyl-CoA. (6Z,9Z,12Z,15Z,18Z,21Z)-Tetracosahexaenoyl-CoA + Oxygen <=> (2E,6Z,9Z,12Z,15Z,18Z,21Z)-Tetracosaheptaenoyl-CoA + Hydrogen peroxide (R07934, EC 1.3.3.6). Catalysed by acyl-CoA oxidase: CFH99_02840.
(6Z,9Z,12Z,15Z,18Z)-Tetracosapentaenoyl-CoA => (2E,6Z,9Z,12Z,15Z,18Z)-Tetracosahexaenoyl-CoA. (6Z,9Z,12Z,15Z,18Z)-Tetracosapentaenoyl-CoA + Oxygen <=> (2E,6Z,9Z,12Z,15Z,18Z)-Tetracosahexaenoyl-CoA + Hydrogen peroxide (R07950, EC 1.3.3.6). Catalysed by acyl-CoA oxidase: CFH99_02840.
Hexadecanoic acid => Palmitoyl-CoA. ATP + Hexadecanoic acid + CoA <=> AMP + Palmitoyl-CoA + Diphosphate (R01280, EC 6.2.1.3). Catalysed by long-chain-fatty-acid---CoA ligase: CFH99_03185, CFH99_05625, CFH99_09300, CFH99_10445, CFH99_11200, CFH99_16460, CFH99_21060.
Hexadecanoyl-[acp] => 3-Oxostearoyl-[acp]. Hexadecanoyl-[acp] + Malonyl-[acyl-carrier protein] <=> 3-Oxostearoyl-[acp] + Acyl-carrier protein + CO2 (R07762, EC 2.3.1.179). Catalysed by 3-oxoacyl-[acyl-carrier-protein] synthase II: fabF.
3-Oxostearoyl-[acp] => (3R)-3-Hydroxyoctadecanoyl-[acyl-carrier protein]. 3-Oxostearoyl-[acp] + NADPH + H+ <=> (3R)-3-Hydroxyoctadecanoyl-[acyl-carrier protein] + NADP+ (R07763, EC 1.1.1.100). Catalysed by 3-oxoacyl-[acyl-carrier protein] reductase: CFH99_02160, CFH99_02995, CFH99_04315, CFH99_07450, CFH99_11445, CFH99_12930, CFH99_12965, CFH99_20675.
Links Stearoyl-CoA and Oleoyl-CoA. Stearoyl-CoA + 2 Ferrocytochrome b5 + Oxygen + 2 H+ <=> Oleoyl-CoA + 2 Ferricytochrome b5 + 2 H2O (R02222, EC 1.14.19.1). Catalysed by stearoyl-CoA desaturase (Delta-9 desaturase): CFH99_07550.
Links Stearoyl-CoA and Oleoyl-CoA. Stearoyl-CoA + NADPH + H+ + Oxygen <=> Oleoyl-CoA + NADP+ + 2 H2O (R12048, EC 1.14.19.-). Catalysed by NADPH-dependent stearoyl-CoA 9-desaturase: CFH99_09685, CFH99_14915, CFH99_21525; stearoyl-CoA 9-desaturase NADPH oxidoreductase: CFH99_09680, CFH99_14920, CFH99_21520.

Modules complete in this genome:
beta-Oxidation, acyl-CoA synthesis (M00086)
beta-Oxidation (M00087)
